Ether lipid metabolism - Mycobacterium tuberculosis 7199-99
KEGG pathway mtub00565
Organism: Mycobacterium tuberculosis 7199-99 (Prokaryotes > Bacteria > Actinomycetota > Mycobacterium)
Projected from a reference pathway through KEGG orthologs, so not all of it need apply to this organism.
Only part of this genome's gene assignments is listed here.
Class: Metabolism > Lipid metabolism

Reactions:
  O-1-Alk-1-enyl-2-acyl-sn-glycero-3-phosphoethanolamine => 1-Alkenyl-2-acylglycerol. O-1-Alk-1-enyl-2-acyl-sn-glycero-3-phosphoethanolamine + H2O <=> 1-Alkenyl-2-acylglycerol + Ethanolamine phosphate (R07381, EC 3.1.4.3). Catalysed by phospholipase C: plcD (MT7199_1781), MT7199_2382, MT7199_2383, plcA (MT7199_2384).
  Acylglycerone phosphate => O-Alkylglycerone phosphate. Acylglycerone phosphate + Long-chain alcohol <=> O-Alkylglycerone phosphate + Long-chain acid anion (R04311, EC 2.5.1.26). Catalysed by alkyldihydroxyacetonephosphate synthase: MT7199_2283, MT7199_3140.
